Escherichia_27 (cgj-tang/MAMBO_MCMC_run), a genome-scale metabolic model of an organism or community that the file does not name: subsystems with one or two reactions
The model file names no subsystems; reactions are grouped by the subsystem or pathway that their identifiers have in BiGG, VMH, KEGG or MetaCyc, so a group may be only a fragment of its pathway.

L-carnitine degradation I
1. Carnityl-CoA dehydratse (rxn08258_c0), EC 4.2.1.-, 4.2.1.149
   Carnitinyl-CoA ⇌ H2O + crotonobetainyl-CoA  (cytosol_0)
   Genes: kb|g.3210.peg.4016
2. Carnitine/butyrobetaine antiporter (rxn10149_c0)
   Carnitine [extracellular_0] + gamma-butyrobetaine [cytosol_0] ⇌ Carnitine [cytosol_0] + gamma-butyrobetaine [extracellular_0]
   Genes: kb|g.3210.peg.4225

Naphthalene degradation
1. rxn04713 (rxn04713_c0), EC 2.8.3.-
   Succinyl-CoA + Naphthyl-2-methyl-succinic acid ⇌ Succinate + Naphthyl-2-methyl-succinyl-CoA  (cytosol_0)
   Genes: (kb|g.3210.peg.2136) and ((kb|g.3210.peg.2495) or (kb|g.3210.peg.2054))

Lipoic acid metabolism
1. ATP:lipoate adenylyltransferase (rxn07584_c0), EC 2.7.7.63
   ATP + H+ + Lipoate ⇌ PPi + Lipoyl-AMP  (cytosol_0)
   Genes: (kb|g.3210.peg.2001) or (kb|g.3210.peg.2868)

arsenic detoxification (mammals)
1. arsenite transporter via uniport (rxn05507_c0)
   Arsenite [cytosol_0] ⇌ Arsenite [extracellular_0]
   Genes: kb|g.3210.peg.1199

pentose phosphate pathway (oxidative branch) I
1. D-Glucose-6-phosphate:NADP+ 1-oxoreductase (rxn00604_c0), EC 1.1.1.363, 1.1.1.49
   NADP + D-glucose-6-phosphate ⇌ NADPH + H+ + 6-phospho-D-glucono-1-5-lactone  (cytosol_0)
   Genes: kb|g.3210.peg.25

S-adenosyl-L-methionine cycle I
1. S-(5-deoxy-D-ribos-5-yl)-L-homocysteine homocysteine-lyase (rxn05958_c0), EC 4.4.1.21
   S-Ribosylhomocysteine → Homocysteine + 4-5-dihydroxy-2-3-pentanedione  (cytosol_0)
   Genes: kb|g.3210.peg.1261

superoxide radicals degradation
1. Superoxide:superoxide oxidoreductase (rxn00206_c0), EC 1.15.1.1
   2 O2- → O2 + H2O2  (cytosol_0)
   Genes: (kb|g.3210.peg.3586) or (kb|g.3210.peg.2488) or (kb|g.3210.peg.2325)

trehalose biosynthesis I
1. UDPglucose:D-glucose-6-phosphate 1-alpha-D-glucosyltransferase (rxn00605_c0), EC 2.4.1.15
   UDP-glucose + D-glucose-6-phosphate ⇌ UDP + Trehalose 6-phosphate  (cytosol_0)
   Genes: kb|g.3210.peg.648

Aminobenzoate degradation
1. 4-Nitrophenyl phosphate phosphohydrolase (rxn02166_c0), EC 3.1.3.1, 3.1.3.2, 3.1.3.41
   H2O + 4-Nitrophenyl phosphate → Phosphate + H+ + PNP  (cytosol_0)
   Genes: kb|g.3210.peg.1157

Selenocompound metabolism
1. ATP:selenide, water phosphotransferase (rxn02569_c0), EC 2.7.9.3
   H2O + ATP + Selenide ⇌ Phosphate + AMP + 2 H+ + Selenophosphate  (cytosol_0)
   Genes: kb|g.3210.peg.2607

Biosynthesis of siderophore group nonribosomal peptides
1. Isochorismate pyruvate-hydrolase (rxn02177_c0), EC 3.3.2.1
   H2O + Isochorismate → Pyruvate + 2,3-Dihydroxy-2,3-dihydrobenzoate  (cytosol_0)
   Genes: (kb|g.3210.peg.1529) or (kb|g.3210.peg.2971)
2. 2,3-dihydro-2,3-dihydroxybenzoate:NAD+ oxidoreductase (rxn01094_c0), EC 1.3.1.28
   NAD + 2,3-Dihydroxy-2,3-dihydrobenzoate → NADH + H+ + 2,3-Dihydroxybenzoate  (cytosol_0)
   Genes: kb|g.3210.peg.2705

D-Alanine metabolism
1. L-Alanine racemase (rxn00283_c0), EC 5.1.1.1
   L-Alanine ⇌ D-Alanine  (cytosol_0)
   Genes: (kb|g.3210.peg.1586) or (kb|g.3210.peg.3044)
2. D-AlanineD-Alanine ligase (ADP-forming) (rxn00851_c0), EC 6.3.2.4
   ATP + 2 D-Alanine → ADP + Phosphate + H+ + Ala-Ala  (cytosol_0)
   Genes: (kb|g.3210.peg.1568) or (kb|g.3210.peg.3214)

Tyrosine metabolism
1. Tyramine:oxygen oxidoreductase(deaminating)(flavin-containing) (rxn01715_c0), EC 1.4.3.21, 1.4.3.4, 1.4.3.6
   H2O + O2 + Tyramine → NH3 + H2O2 + 4-Hydroxyphenylacetaldehyde  (cytosol_0)
   Genes: kb|g.3210.peg.1358

Inositol phosphate metabolism
1. myo-Inositol 4-phosphate phosphahydrolase (rxn00882_c0), EC 3.1.3.25
   H2O + Inositol 4-phosphate → Phosphate + H+ + L-Inositol  (cytosol_0)
   Genes: kb|g.3210.peg.1976
2. myo-Inositol 1-phosphate phosphahydrolase (rxn00881_c0), EC 3.1.3.25
   H2O + Inositol 1-phosphate → Phosphate + H+ + L-Inositol  (cytosol_0)
   Genes: kb|g.3210.peg.1976

beta-Alanine metabolism
1. L-Aspartate 1-carboxy-lyase (rxn00346_c0), EC 4.1.1.11, 4.1.1.15
   L-Aspartate + H+ → CO2 + beta-Alanine  (cytosol_0)
   Genes: kb|g.3210.peg.3666
2. Pantoate beta alanine ligase AMP forming (rxn01791_c0), EC 6.3.2.1
   ATP + beta-Alanine + Pantoate → PPi + AMP + PAN  (cytosol_0)
   Genes: kb|g.3210.peg.3828

TCA cycle VII (acetate-producers)
1. Malate dehydrogenase (ubiquinone 8 as acceptor) (rxn08900_c0), EC 1.1.5.4, 1.1.99.16
   L-Malate + Ubiquinone-8 → Oxaloacetate + Ubiquinol-8  (cytosol_0)
   Genes: kb|g.3210.peg.2160

glycerol degradation I
1. glycerol transport in/out via diffusion reversible (rxn05581_c0)
   Glycerol [cytosol_0] ⇌ Glycerol [extracellular_0]
   Genes: kb|g.3210.peg.3152

superpathway of (Kdo)2-lipid A biosynthesis
1. D-Arabinose-5-phosphate ketol-isomerase (rxn01117_c0), EC 5.3.1.13
   D-Arabinose5-phosphate ⇌ D-Ribulose5-phosphate  (cytosol_0)
   Genes: kb|g.3210.peg.1858

superpathway of phospholipid biosynthesis I (bacteria)
1. stearoyl-glycerol-3-phosphate O-acyltransferase (rxn10204_c0), EC 2.3.1.15
   Glycerol-3-phosphate + strcoa → CoA + 1-octadecanoyl-sn-glycerol 3-phosphate  (cytosol_0)
   Genes: ((kb|g.3210.peg.3235) and (kb|g.3210.peg.4078)) or (kb|g.3210.peg.1728)

Carbon fixation in photosynthetic organisms
1. D-Fructose 6-phosphate:D-glyceraldehyde-3-phosphate glycolaldehyde (rxn00785_c0), EC 2.2.1.1
   D-fructose-6-phosphate + Glyceraldehyde3-phosphate ⇌ D-Xylulose5-phosphate + D-Erythrose4-phosphate  (cytosol_0)
   Genes: (kb|g.3210.peg.3864) or (kb|g.3210.peg.1916)
2. Sedoheptulose 1,7-bisphosphate D-glyceraldehyde-3-phosphate-lyase (rxn01334_c0), EC 4.1.2.-, 4.1.2.13
   Sedoheptulose 1,7-bisphosphate ⇌ Glycerone-phosphate + D-Erythrose4-phosphate  (cytosol_0)
   Genes: (kb|g.3210.peg.3760) or (kb|g.3210.peg.2286)

glycerol degradation V
1. Phosphoenolpyruvate:glycerone phosphotransferase (rxn00745_c0), EC 2.7.1.121
   Phosphoenolpyruvate + Glycerone ⇌ Pyruvate + Glycerone-phosphate  (cytosol_0)
   Genes: (kb|g.3210.peg.3430) or (kb|g.3210.peg.3430) or (kb|g.3210.peg.3098) or (kb|g.3210.peg.3430) or (kb|g.3210.peg.3221) or (kb|g.3210.peg.3430)

ATP biosynthesis
1. ATP synthase (four protons for one ATP) (rxn10042_c0), EC 3.6.3.14, 7.1.2.2
   ADP [cytosol_0] + Phosphate [cytosol_0] + 4 H+ [extracellular_0] ⇌ H2O [cytosol_0] + ATP [cytosol_0] + 3 H+ [cytosol_0]
   Genes: (kb|g.3210.peg.3888) and (kb|g.3210.peg.3595) and (kb|g.3210.peg.3541) and (kb|g.3210.peg.3450) and (kb|g.3210.peg.3373) and (kb|g.3210.peg.3352) and (kb|g.3210.peg.3705) and (kb|g.3210.peg.3756) and (kb|g.3210.peg.3383)

sedoheptulose bisphosphate bypass
1. ATP:Sedoheptulose 7-phosphate 1-phosphotransferase (rxn01343_c0), EC 2.7.1.11
   ATP + Sedoheptulose7-phosphate ⇌ ADP + Sedoheptulose 1,7-bisphosphate  (cytosol_0)
   Genes: kb|g.3210.peg.3081

superpathway of methylglyoxal degradation
1. D-lactate dehydrogenase (rxn08783_c0), EC 1.1.-.-, 1.1.2.4, 1.1.5.-
   D-Lactate + Ubiquinone-8 → Pyruvate + Ubiquinol-8  (cytosol_0)
   Genes: (kb|g.3210.peg.274) or (kb|g.3210.peg.1799)

long-chain fatty acid activation
1. fatty-acid--CoA ligase (octadecanoate) (rxn09449_c0), EC 6.2.1.3
   ATP + CoA + H+ + ocdca → PPi + AMP + strcoa  (cytosol_0)
   Genes: (kb|g.3210.peg.3216) or (kb|g.3210.peg.1387) or (kb|g.3210.peg.3911) or (kb|g.3210.peg.2790) or (kb|g.3210.peg.2343)
2. fatty-acid--CoA ligase (tetradecanoate) (rxn05736_c0), EC 6.2.1.3
   ATP + CoA + H+ + Myristic acid → PPi + AMP + Myristoyl-CoA  (cytosol_0)
   Genes: (kb|g.3210.peg.3216) or (kb|g.3210.peg.1387) or (kb|g.3210.peg.3911) or (kb|g.3210.peg.2790) or (kb|g.3210.peg.2343)

Butirosin and neomycin biosynthesis
1. FMNH2:NADP+ oxidoreductase (rxn03975_c0), EC 1.5.1.-, 1.5.1.29, 1.5.1.38
   NADPH + FMN + H+ → NADP + FMNH2  (cytosol_0)
   Genes: (kb|g.3210.peg.29) or (kb|g.3210.peg.46)
2. FMNH2:NAD+ oxidoreductase (rxn03974_c0), EC 1.5.1.-, 1.5.1.29, 1.5.1.39
   NADH + FMN + H+ → NAD + FMNH2  (cytosol_0)
   Genes: kb|g.3210.peg.29

aerobic respiration I (cytochrome c)
1. NADH dehydrogenase (ubiquinone-8 ) (rxn08975_c0), EC 1.6.5.2, 1.6.5.3, 1.6.5.9
   NADH + H+ + Ubiquinone-8 → NAD + Ubiquinol-8  (cytosol_0)
   Genes: kb|g.3210.peg.4384
2. succinate dehydrogenase (irreversible) (rxn09272_c0), EC 1.3.5.1, 1.3.99.1
   Succinate + Ubiquinone-8 ⇌ Fumarate + Ubiquinol-8  (cytosol_0)
   Genes: (((kb|g.3210.peg.366) or (kb|g.3210.peg.377)) and ((kb|g.3210.peg.602) or (kb|g.3210.peg.336))) or ((kb|g.3210.peg.443) and (kb|g.3210.peg.729) and unknown gene and (kb|g.3210.peg.292) and (kb|g.3210.peg.614) and unknown gene) or ((kb|g.3210.peg.602) or (kb|g.3210.peg.336))

glycerol-3-phosphate to cytochrome bo oxidase electron transfer
1. glycerol-3-phosphate dehydrogenase (ubiquinone-8) (rxn08556_c0), EC 1.1.5.3, 1.1.99.5
   Glycerol-3-phosphate + Ubiquinone-8 → Glycerone-phosphate + Ubiquinol-8  (cytosol_0)
   Genes: ((kb|g.3210.peg.2963) and ((kb|g.3210.peg.2609) or (kb|g.3210.peg.2533))) or (kb|g.3210.peg.2931)
2. glycerol-3-phosphate dehydrogenase (demethylmenaquinone-8) (rxn08558_c0), EC 1.1.5.3, 1.1.99.5
   Glycerol-3-phosphate + 2-Demethylmenaquinone 8 → Glycerone-phosphate + 2-Demethylmenaquinol 8  (cytosol_0)
   Genes: ((kb|g.3210.peg.2963) and ((kb|g.3210.peg.2609) or (kb|g.3210.peg.2533))) or (kb|g.3210.peg.2931)

Synthesis and degradation of ketone bodies
1. 3 Hydroxybutanoate NAD oxidoreductase (rxn00992_c0), EC 1.1.1.30
   NAD + (R)-3-Hydroxybutanoate ⇌ NADH + H+ + Acetoacetate  (cytosol_0)
   Genes: kb|g.3210.peg.1028

Cyanoamino acid metabolism
1. (5-Glutamyl)-peptide:amino-acid 5-glutamyltransferase (rxn02791_c0), EC 2.3.2.2
   L-Glutamate + L-3-Cyanoalanine ⇌ H2O + gamma-Glutamyl-beta-cyanoalanine  (cytosol_0)
   Genes: kb|g.3210.peg.2668

Tryptophan metabolism
1. L-Tryotophan indole-lyase (deaminating) (rxn00473_c0), EC 4.1.99.1
   H2O + L-Tryptophan → NH3 + Pyruvate + indol  (cytosol_0)
   Genes: kb|g.3210.peg.3492

pyruvate to cytochrome bo oxidase electron transfer
1. pyruvate oxidase (rxn09167_c0), EC 1.2.2.2, 1.2.5.1
   H2O + Pyruvate + Ubiquinone-8 → CO2 + Acetate + Ubiquinol-8  (cytosol_0)
   Genes: kb|g.3210.peg.708

superpathway of purine nucleotides de novo biosynthesis II
1. glycinamide ribonucleotide transformylase (rxn04783_c0), EC 2.1.2.-
   ATP + Formate + GAR → ADP + Phosphate + H+ + N-Formyl-GAR  (cytosol_0)
   Genes: kb|g.3210.peg.254

L-lysine biosynthesis I
1. L-Aspartate-4-semialdehyde hydro-lyase (adding pyruvate and (rxn01644_c0), EC 4.2.1.52
   Pyruvate + L-Aspartate4-semialdehyde → 2 H2O + H+ + Dihydrodipicolinate  (cytosol_0)
   Genes: kb|g.3210.peg.1392

superpathway of histidine, purine, and pyrimidine biosynthesis
1. dihydoorotic acid dehydrogenase (quinone8) (rxn08335_c0), EC 1.3.3.1, 1.3.5.2
   S-Dihydroorotate + Ubiquinone-8 → Orotate + Ubiquinol-8  (cytosol_0)
   Genes: kb|g.3210.peg.212

Lipid A-core biosynthesis (E. coli K-12)
1. heptosyltransferase I (LPS core synthesis) (rxn08710_c0), EC 2.4.-.-
   kdo2-lipid a + ADP-L-glycero-D-manno-heptose → ADP + heptosyl-kdo2-lipidA  (cytosol_0)
   Genes: unknown gene
2. heptosyltransferase II (LPS core synthesis) (rxn08711_c0), EC 2.-.-.-
   ADP-L-glycero-D-manno-heptose + heptosyl-kdo2-lipidA ⇌ ADP + heptosyl-heptosyl-kdo2-lipidA  (cytosol_0)
   Genes: kb|g.3210.peg.2672

glucose and glucose-1-phosphate degradation
1. D-Glucose-1-phosphate phosphohydrolase (rxn00221_c0), EC 3.1.3.10
   H2O + Glucose-1-phosphate → Phosphate + D-Glucose + H+  (cytosol_0)
   Genes: kb|g.3210.peg.978

enterobacterial common antigen biosynthesis
1. UDP-N-acetylglucosamine:undecaprenylphosphate N-acetylglucosamine -1-phosphate transferase (rxn08040_c0), EC 2.7.8.33
   UDP-N-acetylglucosamine + Undecaprenylphosphate ⇌ UMP + Undecaprenyl diphospho N-acetyl-glucosamine  (cytosol_0)
   Genes: kb|g.3210.peg.1487

choline-O-sulfate degradation
1. Choline sulfate sulfohydrolase (rxn00756_c0), EC 3.1.6.6
   H2O + Choline sulfate → Sulfate + H+ + Choline  (cytosol_0)
   Genes: kb|g.3210.peg.3563

Carbon fixation pathways in prokaryotes
1. Succinate:(acceptor) oxidoreductase (rxn00288_c0), EC 1.3.99.1
   Fumarate + FADH2 → FAD + Succinate  (cytosol_0)
   Genes: (kb|g.3210.peg.292) or (((kb|g.3210.peg.366) or (kb|g.3210.peg.377)) and unknown gene and ((kb|g.3210.peg.602) or (kb|g.3210.peg.336))) or (kb|g.3210.peg.443) or (kb|g.3210.peg.729) or (kb|g.3210.peg.614)

(aminomethyl)phosphonate degradation
1. Pyrophosphate phosphohydrolase (rxn00001_c0), EC 3.6.1.1
   H2O + PPi → 2 Phosphate + 2 H+  (cytosol_0)
   Genes: kb|g.3210.peg.3185

aminopropanol phosphate biosynthesis II
1. L-2-amino-3-oxobutanoate decarboxylation (spontaneous) (rxn02666_c0)
   H+ + L-2-Amino-acetoacetate → CO2 + Aminoacetone  (cytosol_0)
   Genes: unknown gene

Tropane, piperidine and pyridine alkaloid biosynthesis
1. 2-Aminoadipate 6-semialdehyde (rxn01664_c0), EC 1.4.1.18
   2-Aminoadipate 6-semialdehyde → H2O + H+ + delta1-Piperideine-6-L-carboxylate  (cytosol_0)
   Genes: unknown gene

L-leucine degradation I
1. 4-Methyl-2-oxopentanoate:NAD+ oxidoreductase (rxn01207_c0), EC 1.2.1.25
   NAD + CoA + 4MOP → NADH + CO2 + Isovaleryl-CoA  (cytosol_0)
   Genes: unknown gene